beta-Alanine metabolism in Ehrlichia chaffeensis str. Jax
Subsystem of 1249652.3 (emmamglass/PATHGENN), a genome-scale metabolic model of Ehrlichia chaffeensis str. Jax. It holds 3 reactions and 3 genes.
The model file names no subsystems; reactions are grouped by the subsystem or pathway that their identifiers have in BiGG, VMH, KEGG or MetaCyc, so a group may be only a fragment of its pathway.
Gene identifiers with a prefix, such as dex:HWD60_13890, appear to be sequence matches in KEGG and can belong to other species.

reaction | equation | compartment | EC | gene rule | PMID
3-Hydroxypropionyl-CoA hydro-lyase | 3-Hydroxypropanoyl-CoA <=> Acrylyl-CoA + H2O | cytosol | 4.2.1.116, 4.2.1.17 | dex:HWD60_13890 | -
Malonyl-CoA Decarboxylase | H+ + Malonyl-CoA => CO2 + Acetyl-CoA | cytosol | 4.1.1.9 | ech:ECH_0814 | -
L-Aspartate 1-Carboxy-Lyase (Beta-Alanine-Forming) | L-Aspartate + H+ => beta-Alanine + CO2 | cytosol | 4.1.1.11, 4.1.1.15 | hey:MWE_1561 | -

Genes: dex:HWD60_13890, ech:ECH_0814, hey:MWE_1561